D-Glutamine and D-glutamate metabolism in Shigella flexneri 2002017
Subsystem of Shigella_0 (cgj-tang/MAMBO_MCMC_run), a genome-scale metabolic model of Shigella flexneri 2002017. It holds 4 reactions and 6 genes.
The model file names no subsystems; reactions are grouped by the subsystem or pathway that their identifiers have in BiGG, VMH, KEGG or MetaCyc, so a group may be only a fragment of its pathway.

1. UDP-N-acetylmuramate:L-alanine ligase (ADP-forming) (rxn02286_c0), EC 6.3.2.8
   ATP + L-Alanine + UDP-MurNAc => ADP + Phosphate + H+ + UDP-N-acetylmuramoyl-L-alanine  (cytosol_0)
   Genes: fig|591020.3.peg.102

2. UDP-N-acetylmuramoyl-L-alanine:D-glutamate ligase(ADP-forming) (rxn02008_c0), EC 6.3.2.9
   ATP + D-Glutamate + UDP-N-acetylmuramoyl-L-alanine => ADP + Phosphate + H+ + UDP-N-acetylmuramoyl-L-alanyl-D-glutamate  (cytosol_0)
   Genes: fig|591020.3.peg.99

3. glutamate racemase (rxn00193_c0), EC 5.1.1.3
   L-Glutamate <=> D-Glutamate  (cytosol_0)
   Genes: ((fig|591020.3.peg.4733) or (fig|591020.3.peg.2985)) or (fig|591020.3.peg.4542)

4. D glutamate hydro lyase cyclizing 5 oxo D proline forming (rxn01157_c0), EC 4.2.1.48
   D-Glutamate <=> H2O + 5-Oxo-D-proline  (cytosol_0)
   Genes: fig|591020.3.peg.3163

Genes: fig|591020.3.peg.3163, fig|591020.3.peg.102, fig|591020.3.peg.99, fig|591020.3.peg.4733, fig|591020.3.peg.2985, fig|591020.3.peg.4542